One subsystem of C_beijerinckii_13821 (DriesClose/Validation-PaRMMoSaHN), a genome-scale metabolic model of an organism or community that the file does not name: 20 reactions and 1 gene.

1. UDPglucuronate beta-D-glucuronosyltransferase(acceptor-unspecific), EC 2.4.1.17
   UDPglucuronate + Estrone ⇌ UDP + Estrone glucuronide  (cytosol)
   Genes: EGBHEG_21365

2. UDPglucuronate beta-D-glucuronosyltransferase(acceptor-unspecific), EC 2.4.1.17
   2 H+ + 2 UDPglucuronate + Bilirubin → 2 UDP + Bilirubin-bisglucuronoside  (cytosol)
   Genes: EGBHEG_21365

3. UDPglucuronate beta-D-glucuronosyltransferase(acceptor-unspecific), EC 2.4.1.17
   UDPglucuronate + Androsterone ⇌ UDP + Androsterone glucuronide  (cytosol)
   Genes: EGBHEG_21365

4. 17beta-hydroxysteroid UDP-glucuronosyltransferase, EC 2.4.1.17
   UDPglucuronate + Testosterone ⇌ UDP + Testosterone glucuronide  (cytosol)
   Genes: EGBHEG_21365

5. rxn02078, EC 2.4.1.17
   H+ + UDPglucuronate + Tretin M → UDP + Retinoyl glucuronide  (cytosol)
   Genes: EGBHEG_21365

6. UDPglucuronate beta-D-glucuronosyltransferase(acceptor-unspecific), EC 2.4.1.17
   UDPglucuronate + Estradiol ⇌ UDP + Estradiol-17beta 3-glucuronide  (cytosol)
   Genes: EGBHEG_21365

7. UDPglucuronate beta-D-glucuronosyltransferase(acceptor-unspecific), EC 2.4.1.17
   UDPglucuronate + Etiocholan-3alpha-ol-17-one ⇌ UDP + Etiocholan-3alpha-ol-17-one 3-glucuronide  (cytosol)
   Genes: EGBHEG_21365

8. UDPglucuronate beta-D-glucuronosyltransferase(acceptor-unspecific), EC 2.4.1.17
   UDPglucuronate + 2-Methoxyestrone ⇌ UDP + 2-Methoxyestrone 3-glucuronide  (cytosol)
   Genes: EGBHEG_21365

9. UDPglucuronate beta-D-glucuronosyltransferase(acceptor-unspecific), EC 2.4.1.17
   UDPglucuronate + 2-Methoxyestradiol-17beta ⇌ UDP + 2-Methoxy-estradiol-17beta 3-glucuronide  (cytosol)
   Genes: EGBHEG_21365

10. UDPglucuronate beta-D-glucuronosyltransferase(acceptor-unspecific), EC 2.4.1.17
   UDPglucuronate + Estriol ⇌ UDP + 16-Glucuronide-estriol  (cytosol)
   Genes: EGBHEG_21365

11. UDP-glucuronate beta-D-glucuronosyltransferase, EC 2.4.1.17
   UDPglucuronate + Trichloroethanol ⇌ UDP + Urochloralic acid  (cytosol)
   Genes: EGBHEG_21365

12. rxn11787, EC 2.4.1.17
   UDPglucuronate + SN-38 ⇌ UDP + SN-38G  (cytosol)
   Genes: EGBHEG_21365

13. rxn11789, EC 2.4.1.17
   UDPglucuronate + Codeine ⇌ UDP + Codeine-6-glucuronide  (cytosol)
   Genes: EGBHEG_21365

14. rxn11790, EC 2.4.1.17
   UDPglucuronate + Morphine ⇌ UDP + Morphine-3-glucuronide  (cytosol)
   Genes: EGBHEG_21365

15. rxn11791, EC 2.4.1.17
   UDPglucuronate + Morphine ⇌ UDP + Morphine-6-glucuronide  (cytosol)
   Genes: EGBHEG_21365

16. UDPglucuronate beta-D-glucuronosyltransferase (acceptor-unspecific), EC 2.4.1.17
   UDPglucuronate + ROH ⇌ UDP + Glucuronide  (cytosol)
   Genes: EGBHEG_21365

17. UDP-glucuronate glucuronohydrolase, EC 2.4.1.17
   H2O + UDPglucuronate → UDP + Glucuronate  (cytosol)
   Genes: EGBHEG_21365

18. UDP-glucuronate glucuronohydrolase, EC 2.4.1.17
   H2O + UDPglucuronate → UDP + beta-D-Glucuronic acid  (cytosol)
   Genes: EGBHEG_21365

19. R09426, EC 2.4.1.17
   UDPglucuronate + 4-(Methylnitrosamino)-1-(3-pyridyl)-1-butanol ⇌ UDP + 4-(Methylnitrosamino)-1-(3-pyridyl)-1-butanol glucuronide  (cytosol)
   Genes: EGBHEG_21365

20. R09427, EC 2.4.1.17
   H+ + UDPglucuronate + 4-(Methylnitrosamino)-1-(3-pyridyl)-1-butanol ⇌ UDP + NNAL-N-glucuronide  (cytosol)
   Genes: EGBHEG_21365

Subsystem: saponin biosynthesis II